One subsystem of AGORA2 Klebsiella pneumoniae UHKPC29, a genome-scale metabolic model of Klebsiella pneumoniae UHKPC29, version 2.01: 5 reactions and 3 genes.
Reactions are grouped by the subsystem they have in other AGORA2 strains.

reaction | equation | compartment | EC | gene rule | PMID
salicylate,NADH:oxygen oxidoreductase | 4-Hydroxymethylsalicylate + 2 H+ + NADH + O2 → 4-Hydroxymethylcatechol + CO2 + H2O + NAD+ | cytoplasm | 1.14.13.1 | HK47_RS03555 | -
salicylate,NADH:oxygen oxidoreductase | 2 H+ + m-Cresotic acid + NADH + O2 → 4-Methylcatechol + CO2 + H2O + NAD+ | cytoplasm | 1.14.13.1 | HK47_RS03555 | -
Spore photoproduct lyase (EC 4.1.99.-) | 2-Methylnaphthalene + Fumarate → Naphthyl-2-methyl-succinic acid | cytoplasm | 4.1.99.- | WP_002916855.1 | -
Acetyl-CoA:acetoacetyl-CoA transferase, alpha subunit (EC 2.8.3.8) | Naphthyl-2-methyl-succinic acid + Succinyl-CoA ⇌ Naphthyl-2-methyl-succinyl-CoA + Succinate | cytoplasm | 2.8.3.- | HK47_RS03380 and HK47_RS03380 | -
salicylate,NADH:oxygen oxidoreductase | 3-Methylsalicylate + 2 H+ + NADH + O2 → 3-Methylcatechol + CO2 + H2O + NAD+ | cytoplasm | 1.14.13.1 | HK47_RS03555 | -

Subsystem: Naphthalene degradation